One subsystem of GCM_P1_P5 (itsamit/GCM), a genome-scale metabolic model of an organism or community that the file does not name: 8 reactions and 5 genes.
The model file names no subsystems; reactions are grouped by the subsystem or pathway that their identifiers have in BiGG, VMH, KEGG or MetaCyc, so a group may be only a fragment of its pathway.

reaction | equation | compartment | EC | gene rule | PMID
rxn07875 | Geranial + H2O + NAD ⇌ Geranic acid + NADH + 2 H+ | c0bsp | 1.2.1.-, 1.2.1.86 | fig|6666666.1000596.peg.622 | -
rxn07876 | (R)-(+)-Citronellal + H2O + NAD ⇌ Citronellate + NADH + 2 H+ | c0bsp | 1.2.1.- | fig|6666666.1000596.peg.622 | -
rxn07885 | (S)-(-)-Citronellal + H2O + NAD ⇌ NADH + 2 H+ + Citronellate | c0bsp | 1.2.1.- | fig|6666666.1000596.peg.622 | -
3-hydroxy-5-methylhex-4-enoyl-CoA:NAD+ oxidoreductase | 3-Hydroxy-5-methylhex-4-enoyl-CoA + NAD ⇌ 5-Methyl-3-oxo-4-hexenoyl-CoA + NADH + H+ | c0bsp | 1.1.1.35 | fig|6666666.1000596.peg.3846 | -
rxn07875 | Geranial + H2O + NAD ⇌ Geranic acid + NADH + 2 H+ | c0ml | 1.2.1.-, 1.2.1.86 | fig|6666666.1000594.peg.1523 | -
rxn07876 | (R)-(+)-Citronellal + H2O + NAD ⇌ Citronellate + NADH + 2 H+ | c0ml | 1.2.1.- | fig|6666666.1000594.peg.1523 | -
rxn07885 | (S)-(-)-Citronellal + H2O + NAD ⇌ NADH + 2 H+ + Citronellate | c0ml | 1.2.1.- | fig|6666666.1000594.peg.1523 | -
3-hydroxy-5-methylhex-4-enoyl-CoA:NAD+ oxidoreductase | 3-Hydroxy-5-methylhex-4-enoyl-CoA + NAD ⇌ 5-Methyl-3-oxo-4-hexenoyl-CoA + NADH + H+ | c0ml | 1.1.1.35 | fig|6666666.1000594.peg.1985 or fig|6666666.1000594.peg.1243 | -

Genes: fig|6666666.1000596.peg.622, fig|6666666.1000596.peg.3846, fig|6666666.1000594.peg.1523, fig|6666666.1000594.peg.1985, fig|6666666.1000594.peg.1243

Subsystem: Geraniol degradation